EMBL GEMs Prevotella multiformis DSM 16608: TCA cycle
Organism: Prevotella multiformis DSM 16608
4 reactions and 2 genes.
The model file names no subsystems; reactions are grouped by the subsystem or pathway that their identifiers have in BiGG, VMH, KEGG or MetaCyc, so a group may be only a fragment of its pathway.

1. 2-oxoglutarate synthase (rev) (OOR3r), EC 1.2.7.3
   2-Oxoglutarate + Coenzyme A + H+ + Oxidized ferredoxin => CO2 + Succinyl-CoA + Reduced ferredoxin  (cytosol)

2. Pyruvate carboxylase (PC), EC 6.4.1.1
   ATP + Bicarbonate + Pyruvate => ADP + H+ + Oxaloacetate + Phosphate  (cytosol)
   Genes: J4864_RS07625 [WP_007366287_1]

3. Pyruvate dehydrogenase (dihydrolipoamide dehydrogenase) reversible (PDHcr), EC 1.8.1.4
   Nicotinamide adenine dinucleotide + Dihydrolipoamide => H+ + Nicotinamide adenine dinucleotide - reduced + Lipoamide  (cytosol)
   Genes: WP_007366816.1

4. Oxoglutarate dehydrogenase (lipoamide) (AKGDa), EC 1.2.4.2
   2-Oxoglutarate + H+ + Lipoamide <=> CO2 + S Succinyldihydrolipoamide  (cytosol)